AGORA2 Bacillus atrophaeus BACI051 N: Glutathione metabolism
Organism: Bacillus atrophaeus BACI051 N
10 reactions and 15 genes.

- L-cysteinylglycine + H2O => L-cysteine + Glycine in the cytosol. Alanyl Aminopeptidase (Cys-Gly) (EC 3.4.11.1, 3.4.11.2, 3.4.11.23, 3.4.13.-, 3.4.13.18), encoded by (BAC51N_RS19745 or BAC51N_RS00105) or BAC51N_RS08045 or BAC51N_RS16330.
- (gamma-Glutamylcysteine)n-glycine + Reduced glutathione <=> [Glu(-Cys)]n+1-Gly + Glycine in the cytosol. Glutathione:poly(4-glutamyl-cysteinyl)glycine 4-glutamylcysteinyltransferase, encoded by WP_003326642.1 or WP_003326011.1.
- N1,N8-Bis(glutathionyl)spermidine + Hydroperoxide <=> H2O + ROH + Trypanothione disulfide in the cytosol. trypanothione:hydroperoxide oxidoreductase, encoded by ahpC or WP_003327384.1 or WP_004430644.1.
- gamma-L-Glutamyl-L-cysteine => 5-oxoprolinate + L-cysteine in the cytosol. (5-L-Glutamyl)-L-Amino-Acid 5-Glutamyltransferase (Cyclizing) (EC 2.3.2.4), encoded by WP_003329144.1.
- 5-oxoprolinate + ATP + 2 H2O => ADP + L-glutamate + H+ + phosphate in the cytosol. 5-Oxoproline Amidohydrolase (ATP-Hydrolysing) (Ir) (EC 3.5.2.9), encoded by WP_003326487.1 or BAC51N_RS12950.
- L-3-Cyanoalanine + L-glutamate + H+ <=> gamma-Glutamyl-beta-cyanoalanine + H2O in the cytosol. (5-Glutamyl)-peptide:amino-acid 5-glutamyltransferase (EC 2.3.2.2), encoded by BAC51N_RS06985 or BAC51N_RS13560.
- L-3-Cyanoalanine + L-glutamate + 2 H+ => gamma-Glutamyl-3-aminopropiononitrile + CO2 + H2O in the cytosol. (5-Glutamyl)-peptide:amino-acid 5-glutamyltransferase (EC 2.3.2.2), encoded by BAC51N_RS06985 or BAC51N_RS13560.
- L-cysteinylglycine + L-glutamate => Reduced glutathione + H2O in the cytosol. Gamma-glutamyltransferase (EC 2.3.2.2), encoded by BAC51N_RS06985 or BAC51N_RS13560.
- 15(S)-HPETE(1-) + 2 Reduced glutathione <=> Oxidized glutathione + H2O + (15S)-15-Hydroxy-5,8,11-cis-13-trans-eicosatetraenoate in the cytosol. Glutathione: 15-HPETE oxidoreductase, encoded by WP_003325695.1.
- 2 Reduced glutathione + Hydrogen peroxide => Oxidized glutathione + 2 H2O in the cytosol. Glutathione Peroxidase (EC 1.11.1.9), encoded by WP_003325695.1 or WP_003325695.1.